Path2Models BMID000000142649: Cyanoamino acid metabolism
Organism: Enterococcus faecalis (strain ATCC 47077 / OG1RF)
8 reactions and 3 genes.
The model assigns no subsystems; reactions are grouped by the KEGG pathway of their KEGG reaction, so a group may be only a fragment of its pathway. Arrows are two-way because the pipeline did not curate directions.

1. 5,10-Methylenetetrahydrofolate:glycine hydroxymethyltransferase, EC 2.1.2.1
   (6R)-5,10-methylenetetrahydrofolate + H2O + glycine <=> L-serine + (6S)-5,6,7,8-tetrahydrofolate  (intracellular)
   Genes: OG1RF_11932
   KEGG R00945

2. RXN-5341.c, EC 3.2.1.21
   H2O + linamarin <=> beta-D-glucose + 2-hydroxy-2-methylpropanenitrile  (intracellular)
   Genes: OG1RF_11009
   KEGG R10040

3. RXN-9674.c, EC 3.2.1.21
   beta-D-glucose + (2R)-2-hydroxy-2-methylbutanenitrile <=> lotaustralin + H2O  (intracellular)
   Genes: OG1RF_11009
   KEGG R10039

4. RXN-9588.c, EC 3.2.1.-, 3.2.1.21
   H2O + dhurrin <=> beta-D-glucose + (S)-4-hydroxymandelonitrile  (intracellular)
   Genes: OG1RF_11009
   KEGG R10035

5. amygdalin beta-glucosidase, EC 3.2.1.117, 3.2.1.21
   H2O + (R)-amygdalin <=> (R)-prunasin + D-glucopyranose  (intracellular)
   Genes: OG1RF_11009
   KEGG R02985

6. (R)-Prunasin beta-D-glucohydrolase, EC 3.2.1.118, 3.2.1.21
   H2O + (R)-prunasin <=> mandelonitrile + D-glucopyranose  (intracellular)
   Genes: OG1RF_11009
   KEGG R02558

7. L-Asparagine amidohydrolase, EC 3.5.1.1, 3.5.1.38, 3.5.5.4
   NH4(+) + L-aspartate(1-) <=> L-asparagine zwitterion + H2O  (intracellular)
   Genes: OG1RF_10941
   KEGG R00485

8. L-aspartate:ammonia ligase (AMP-forming), EC 6.3.1.1, 6.3.5.4
   H(+) + diphosphate(3-) + AMP + L-asparagine zwitterion <=> NH4(+) + ATP + L-aspartate(1-)  (intracellular)
   Genes: OG1RF_10941
   KEGG R00483